Gemmata_massiliana (AuReMe/HoloInteract): CDP-diacylglycerol biosynthesis I
Organism: Gemmata massiliana
3 reactions and 4 genes.

1. glycerol-3-phosphate 1-O-acyltransferase PlsY
   an acyl-CoA + sn-glycerol 3-phosphate -> a 2-lysophosphatidate + CoA  (cytosol)
   Genes: SOIL9_RS30845

2. 1-acyl-sn-glycerol-3-phosphate acyltransferase
   an acyl-CoA + a 2-lysophosphatidate -> a phosphatidate + CoA  (cytosol)
   Genes: (SOIL9_RS19775) or (SOIL9_RS36225)

3. phosphatidate cytidylyltransferase
   CTP + a phosphatidate + H+ -> a CDP-diacylglycerol + diphosphate  (cytosol)
   Genes: SOIL9_RS14500